Fatty acid metabolism - Leucobacter luti
KEGG pathway llut01212
Organism: Leucobacter luti (Prokaryotes > Bacteria > Actinomycetota > Leucobacter)
The steps and any description are KEGG's general ones. This genome's genes are matched to them by orthology.
Class: Pathway map

beta-Oxidation (module M00087, partly present)
Step 1: Palmitoyl-CoA => trans-Hexadec-2-enoyl-CoA. Palmitoyl-CoA + FAD <=> trans-Hexadec-2-enoyl-CoA + FADH2 (R01279, EC 1.3.3.6). Catalysed by acyl-CoA oxidase: K1X41_12085.
Step 2: trans-Hexadec-2-enoyl-CoA <=> (S)-3-Hydroxyhexadecanoyl-CoA. (S)-3-Hydroxyhexadecanoyl-CoA <=> trans-Hexadec-2-enoyl-CoA + H2O (R04738, EC 4.2.1.17). Catalysed by enoyl-CoA hydratase: K1X41_03725.
Step 3: (S)-3-Hydroxyhexadecanoyl-CoA <=> 3-Oxopalmitoyl-CoA. Reaction R04737. No gene is listed for this step.
Step 4: 3-Oxopalmitoyl-CoA <=> Tetradecanoyl-CoA + Acetyl-CoA. Tetradecanoyl-CoA + Acetyl-CoA <=> CoA + 3-Oxopalmitoyl-CoA (R03991, EC 2.3.1.16). Catalysed by acetyl-CoA acyltransferase: K1X41_01335.
Step 5: Tetradecanoyl-CoA => trans-Tetradec-2-enoyl-CoA. Tetradecanoyl-CoA + FAD <=> trans-Tetradec-2-enoyl-CoA + FADH2 (R03990, EC 1.3.3.6). Catalysed by acyl-CoA oxidase: K1X41_12085.
Step 6: trans-Tetradec-2-enoyl-CoA <=> (S)-3-Hydroxytetradecanoyl-CoA. (S)-3-Hydroxytetradecanoyl-CoA <=> trans-Tetradec-2-enoyl-CoA + H2O (R04740, EC 4.2.1.17). Catalysed by enoyl-CoA hydratase: K1X41_03725.
Step 7: (S)-3-Hydroxytetradecanoyl-CoA <=> 3-Oxotetradecanoyl-CoA. Reaction R04739. No gene is listed for this step.
Step 8: 3-Oxotetradecanoyl-CoA <=> Lauroyl-CoA + Acetyl-CoA. Lauroyl-CoA + Acetyl-CoA <=> CoA + 3-Oxotetradecanoyl-CoA (R03858, EC 2.3.1.16). Catalysed by acetyl-CoA acyltransferase: K1X41_01335.
Step 9: Lauroyl-CoA => 2-trans-Dodecenoyl-CoA. Lauroyl-CoA + FAD <=> 2-trans-Dodecenoyl-CoA + FADH2 (R03857, EC 1.3.3.6). Catalysed by acyl-CoA oxidase: K1X41_12085.
Step 10: 2-trans-Dodecenoyl-CoA <=> (S)-3-Hydroxydodecanoyl-CoA. (S)-3-Hydroxydodecanoyl-CoA <=> 2-trans-Dodecenoyl-CoA + H2O (R04170, EC 4.2.1.17). Catalysed by enoyl-CoA hydratase: K1X41_03725.
Step 11: (S)-3-Hydroxydodecanoyl-CoA <=> 3-Oxododecanoyl-CoA. Reaction R04741. No gene is listed for this step.
Step 12: 3-Oxododecanoyl-CoA <=> Decanoyl-CoA + Acetyl-CoA. Decanoyl-CoA + Acetyl-CoA <=> CoA + 3-Oxododecanoyl-CoA (R04742, EC 2.3.1.16). Catalysed by acetyl-CoA acyltransferase: K1X41_01335.
Step 13: Decanoyl-CoA => trans-Dec-2-enoyl-CoA. Decanoyl-CoA + FAD <=> trans-Dec-2-enoyl-CoA + FADH2 (R04754, EC 1.3.3.6). Catalysed by acyl-CoA oxidase: K1X41_12085.
Step 14: trans-Dec-2-enoyl-CoA <=> (S)-Hydroxydecanoyl-CoA. (S)-Hydroxydecanoyl-CoA <=> trans-Dec-2-enoyl-CoA + H2O (R04744, EC 4.2.1.17). Catalysed by enoyl-CoA hydratase: K1X41_03725.
Step 15: (S)-Hydroxydecanoyl-CoA <=> 3-Oxodecanoyl-CoA. Reaction R04743. No gene is listed for this step.
Step 16: 3-Oxodecanoyl-CoA <=> Octanoyl-CoA + Acetyl-CoA. Octanoyl-CoA + Acetyl-CoA <=> CoA + 3-Oxodecanoyl-CoA (R03778, EC 2.3.1.16). Catalysed by acetyl-CoA acyltransferase: K1X41_01335.
Step 17: Octanoyl-CoA => trans-Oct-2-enoyl-CoA. Octanoyl-CoA + FAD <=> trans-Oct-2-enoyl-CoA + FADH2 (R03777, EC 1.3.3.6). Catalysed by acyl-CoA oxidase: K1X41_12085.
Step 18: trans-Oct-2-enoyl-CoA <=> (S)-3-Hydroxyoctanoyl-CoA. (S)-3-Hydroxyoctanoyl-CoA <=> trans-Oct-2-enoyl-CoA + H2O (R04746, EC 4.2.1.17). Catalysed by enoyl-CoA hydratase: K1X41_03725.
Step 19: (S)-3-Hydroxyoctanoyl-CoA <=> 3-Oxooctanoyl-CoA. Reaction R04745. No gene is listed for this step.
Step 20: 3-Oxooctanoyl-CoA <=> Hexanoyl-CoA + Acetyl-CoA. Hexanoyl-CoA + Acetyl-CoA <=> CoA + 3-Oxooctanoyl-CoA (R04747, EC 2.3.1.16). Catalysed by acetyl-CoA acyltransferase: K1X41_01335.
Step 21: Hexanoyl-CoA => trans-Hex-2-enoyl-CoA. Hexanoyl-CoA + FAD <=> trans-Hex-2-enoyl-CoA + FADH2 (R04751, EC 1.3.3.6). Catalysed by acyl-CoA oxidase: K1X41_12085.
Step 22: trans-Hex-2-enoyl-CoA <=> (S)-Hydroxyhexanoyl-CoA. (S)-Hydroxyhexanoyl-CoA <=> trans-Hex-2-enoyl-CoA + H2O (R04749, EC 4.2.1.17). Catalysed by enoyl-CoA hydratase: K1X41_03725.
Step 23: (S)-Hydroxyhexanoyl-CoA <=> 3-Oxohexanoyl-CoA. Reaction R04748. No gene is listed for this step.
Step 24: 3-Oxohexanoyl-CoA <=> Butanoyl-CoA + Acetyl-CoA. Acetyl-CoA + Butanoyl-CoA <=> CoA + 3-Oxohexanoyl-CoA (R01177, EC 2.3.1.16, 2.3.1.9). Catalysed by acetyl-CoA C-acetyltransferase: K1X41_10260; acetyl-CoA acyltransferase: K1X41_01335.
Step 25: Butanoyl-CoA <=> Crotonoyl-CoA. Butanoyl-CoA + FAD <=> FADH2 + Crotonoyl-CoA (R01175, EC 1.3.3.6). Catalysed by acyl-CoA oxidase: K1X41_12085.
Step 26: Crotonoyl-CoA <=> (S)-3-Hydroxybutanoyl-CoA. (S)-3-Hydroxybutanoyl-CoA <=> Crotonoyl-CoA + H2O (R03026, EC 4.2.1.17). Catalysed by enoyl-CoA hydratase: K1X41_03725.
Step 27: (S)-3-Hydroxybutanoyl-CoA <=> Acetoacetyl-CoA. Reaction R01975. No gene is listed for this step.
Step 28: Acetoacetyl-CoA <=> Acetyl-CoA. 2 Acetyl-CoA <=> CoA + Acetoacetyl-CoA (R00238, EC 2.3.1.16, 2.3.1.9). Catalysed by acetyl-CoA C-acetyltransferase: K1X41_10260; acetyl-CoA acyltransferase: K1X41_01335.

Fatty acid biosynthesis, initiation (module M00082, partly present)
Step 1: Acetyl-CoA => Malonyl-CoA. ATP + Acetyl-CoA + HCO3- <=> ADP + Orthophosphate + Malonyl-CoA (R00742, EC 6.4.1.2). Catalysed by acetyl-CoA/propionyl-CoA/long-chain acyl-CoA carboxylase, biotin carboxylase, biotin carboxyl carrier protein: K1X41_11100.
Step 2: Malonyl-CoA => Malonyl-[acyl-carrier protein]. Malonyl-CoA + Acyl-carrier protein <=> CoA + Malonyl-[acyl-carrier protein] (R01626, EC 2.3.1.39). Catalysed by [acyl-carrier-protein] S-malonyltransferase: K1X41_01085.
Step 3: From the substrate of step 1: Acetyl-CoA => Acetyl-[acyl-carrier protein]. Reaction R01624. No gene is listed for this step.
Step 4: Acetyl-[acyl-carrier protein] + Malonyl-[acyl-carrier protein] => Acetoacetyl-[acp]. Acetyl-[acyl-carrier protein] + Malonyl-[acyl-carrier protein] <=> Acetoacetyl-[acp] + CO2 + Acyl-carrier protein (R04355, EC 2.3.1.179). Catalysed by 3-oxoacyl-[acyl-carrier-protein] synthase II: K1X41_01070.
- Alternative to steps 3-4: Acetyl-CoA + Malonyl-[acyl-carrier protein] => Acetoacetyl-[acp]. Acetyl-CoA + Malonyl-[acyl-carrier protein] <=> Acetoacetyl-[acp] + CoA + CO2 (R10707, EC 2.3.1.180). Catalysed by 3-oxoacyl-[acyl-carrier-protein] synthase III: K1X41_01080.

Further reactions
- Acetoacetyl-[acp] => (3R)-3-Hydroxybutanoyl-[acyl-carrier protein]. (3R)-3-Hydroxybutanoyl-[acyl-carrier protein] + NADP+ <=> Acetoacetyl-[acp] + NADPH + H+ (R04533, EC 1.1.1.100). Catalysed by 3-oxoacyl-[acyl-carrier protein] reductase: K1X41_06180, K1X41_09565, K1X41_11195, K1X41_12440, K1X41_14675.
- Butyryl-[acp] + Malonyl-[acyl-carrier protein] => 3-Oxohexanoyl-[acp]. Butyryl-[acp] + Malonyl-[acyl-carrier protein] <=> 3-Oxohexanoyl-[acp] + CO2 + Acyl-carrier protein (R04952, EC 2.3.1.179). Catalysed by 3-oxoacyl-[acyl-carrier-protein] synthase II: K1X41_01070.
- 3-Oxohexanoyl-[acp] => (3R)-3-Hydroxyhexanoyl-[acyl-carrier protein]. (3R)-3-Hydroxyhexanoyl-[acyl-carrier protein] + NADP+ <=> 3-Oxohexanoyl-[acp] + NADPH + H+ (R04953, EC 1.1.1.100). Catalysed by 3-oxoacyl-[acyl-carrier protein] reductase: K1X41_06180, K1X41_09565, K1X41_11195, K1X41_12440, K1X41_14675.
- Hexanoyl-[acp] + Malonyl-[acyl-carrier protein] => 3-Oxooctanoyl-[acp]. Hexanoyl-[acp] + Malonyl-[acyl-carrier protein] <=> 3-Oxooctanoyl-[acp] + CO2 + Acyl-carrier protein (R04957, EC 2.3.1.179). Catalysed by 3-oxoacyl-[acyl-carrier-protein] synthase II: K1X41_01070.
- 3-Oxooctanoyl-[acp] => (3R)-3-Hydroxyoctanoyl-[acyl-carrier protein]. (3R)-3-Hydroxyoctanoyl-[acyl-carrier protein] + NADP+ <=> 3-Oxooctanoyl-[acp] + NADPH + H+ (R04536, EC 1.1.1.100). Catalysed by 3-oxoacyl-[acyl-carrier protein] reductase: K1X41_06180, K1X41_09565, K1X41_11195, K1X41_12440, K1X41_14675.
- Octanoyl-[acp] + Malonyl-[acyl-carrier protein] => 3-Oxodecanoyl-[acp]. Octanoyl-[acp] + Malonyl-[acyl-carrier protein] <=> 3-Oxodecanoyl-[acp] + CO2 + Acyl-carrier protein (R04960, EC 2.3.1.179). Catalysed by 3-oxoacyl-[acyl-carrier-protein] synthase II: K1X41_01070.
- 3-Oxodecanoyl-[acp] => (3R)-3-Hydroxydecanoyl-[acyl-carrier protein]. (3R)-3-Hydroxydecanoyl-[acyl-carrier protein] + NADP+ <=> 3-Oxodecanoyl-[acp] + NADPH (R04534, EC 1.1.1.100). Catalysed by 3-oxoacyl-[acyl-carrier protein] reductase: K1X41_06180, K1X41_09565, K1X41_11195, K1X41_12440, K1X41_14675.
- Decanoyl-[acp] + Malonyl-[acyl-carrier protein] => 3-Oxododecanoyl-[acp]. Decanoyl-[acp] + Malonyl-[acyl-carrier protein] <=> 3-Oxododecanoyl-[acp] + CO2 + Acyl-carrier protein (R04963, EC 2.3.1.179). Catalysed by 3-oxoacyl-[acyl-carrier-protein] synthase II: K1X41_01070.
- 3-Oxododecanoyl-[acp] => (3R)-3-Hydroxydodecanoyl-[acyl-carrier protein]. (3R)-3-Hydroxydodecanoyl-[acyl-carrier protein] + NADP+ <=> 3-Oxododecanoyl-[acp] + NADPH + H+ (R04964, EC 1.1.1.100). Catalysed by 3-oxoacyl-[acyl-carrier protein] reductase: K1X41_06180, K1X41_09565, K1X41_11195, K1X41_12440, K1X41_14675.
- Dodecanoyl-[acyl-carrier protein] + Malonyl-[acyl-carrier protein] => 3-Oxotetradecanoyl-[acp]. Dodecanoyl-[acyl-carrier protein] + Malonyl-[acyl-carrier protein] <=> 3-Oxotetradecanoyl-[acp] + CO2 + Acyl-carrier protein (R04726, EC 2.3.1.179). Catalysed by 3-oxoacyl-[acyl-carrier-protein] synthase II: K1X41_01070.
- 3-Oxotetradecanoyl-[acp] => (3R)-3-Hydroxytetradecanoyl-[acyl-carrier protein]. (3R)-3-Hydroxytetradecanoyl-[acyl-carrier protein] + NADP+ <=> 3-Oxotetradecanoyl-[acp] + NADPH + H+ (R04566, EC 1.1.1.100). Catalysed by 3-oxoacyl-[acyl-carrier protein] reductase: K1X41_06180, K1X41_09565, K1X41_11195, K1X41_12440, K1X41_14675.
- Tetradecanoyl-[acp] + Malonyl-[acyl-carrier protein] => 3-Oxohexadecanoyl-[acp]. Tetradecanoyl-[acp] + Malonyl-[acyl-carrier protein] <=> 3-Oxohexadecanoyl-[acp] + CO2 + Acyl-carrier protein (R04968, EC 2.3.1.179). Catalysed by 3-oxoacyl-[acyl-carrier-protein] synthase II: K1X41_01070.
- 3-Oxohexadecanoyl-[acp] => (3R)-3-Hydroxypalmitoyl-[acyl-carrier protein]. (3R)-3-Hydroxypalmitoyl-[acyl-carrier protein] + NADP+ <=> 3-Oxohexadecanoyl-[acp] + NADPH + H+ (R04543, EC 1.1.1.100). Catalysed by 3-oxoacyl-[acyl-carrier protein] reductase: K1X41_06180, K1X41_09565, K1X41_11195, K1X41_12440, K1X41_14675.
- (6Z,9Z,12Z,15Z,18Z,21Z)-Tetracosahexaenoyl-CoA => (2E,6Z,9Z,12Z,15Z,18Z,21Z)-Tetracosaheptaenoyl-CoA. (6Z,9Z,12Z,15Z,18Z,21Z)-Tetracosahexaenoyl-CoA + Oxygen <=> (2E,6Z,9Z,12Z,15Z,18Z,21Z)-Tetracosaheptaenoyl-CoA + Hydrogen peroxide (R07934, EC 1.3.3.6). Catalysed by acyl-CoA oxidase: K1X41_12085.
- (6Z,9Z,12Z,15Z,18Z)-Tetracosapentaenoyl-CoA => (2E,6Z,9Z,12Z,15Z,18Z)-Tetracosahexaenoyl-CoA. (6Z,9Z,12Z,15Z,18Z)-Tetracosapentaenoyl-CoA + Oxygen <=> (2E,6Z,9Z,12Z,15Z,18Z)-Tetracosahexaenoyl-CoA + Hydrogen peroxide (R07950, EC 1.3.3.6). Catalysed by acyl-CoA oxidase: K1X41_12085.
- Hexadecanoic acid => Palmitoyl-CoA. ATP + Hexadecanoic acid + CoA <=> AMP + Palmitoyl-CoA + Diphosphate (R01280, EC 6.2.1.3). Catalysed by long-chain-fatty-acid---CoA ligase: K1X41_02815, K1X41_10210.
- Hexadecanoyl-[acp] => 3-Oxostearoyl-[acp]. Hexadecanoyl-[acp] + Malonyl-[acyl-carrier protein] <=> 3-Oxostearoyl-[acp] + Acyl-carrier protein + CO2 (R07762, EC 2.3.1.179). Catalysed by 3-oxoacyl-[acyl-carrier-protein] synthase II: K1X41_01070.
- 3-Oxostearoyl-[acp] => (3R)-3-Hydroxyoctadecanoyl-[acyl-carrier protein]. 3-Oxostearoyl-[acp] + NADPH + H+ <=> (3R)-3-Hydroxyoctadecanoyl-[acyl-carrier protein] + NADP+ (R07763, EC 1.1.1.100). Catalysed by 3-oxoacyl-[acyl-carrier protein] reductase: K1X41_06180, K1X41_09565, K1X41_11195, K1X41_12440, K1X41_14675.

Modules complete in this genome
- beta-Oxidation, acyl-CoA synthesis (M00086)
